cmtKEGGModel (sysbiomics/Cordyceps_militaris-GEM): Other types of O-glycan biosynthesis
Organism: an organism or community that the file does not name
4 reactions and 8 genes.

- [Protein]-L-serine + Dolichyl phosphate D-mannose (G10617) <-> Dolichyl phosphate (G10622) + (Man)1(Ser/Thr)1 in the system. R07620 (EC 2.4.1.109), encoded by (CCM_06553) or (CCM_08903) or (CCM_09188).
- GDP-D-mannose + (Man)1(Ser/Thr)1 <-> GDP (G10620) + (Man)2(Ser/Thr)1 in the system. R09300 (EC 2.4.1.-), encoded by (CCM_00008) or (CCM_05617) or (CCM_09112).
- GDP-D-mannose + (Man)2(Ser/Thr)1 <-> GDP (G10620) + (Man)3(Ser/Thr)1 in the system. R09301 (EC 2.4.1.-), encoded by (CCM_00008) or (CCM_05617) or (CCM_09112).
- [Protein]-L-serine + UDP-N-acetyl-D-glucosamine <-> UDP (G10619) + (GlcNAc)1(Ser/Thr)1 in the system. R09304 (EC 2.4.1.255), encoded by (CCM_03951) or (CCM_09057).

Genes: CCM_06553, CCM_08903, CCM_09188, CCM_00008, CCM_05617, CCM_09112, CCM_03951, CCM_09057